A KEGG organism pathway
Organism: Candidatus Electrothrix communis (Prokaryotes > Bacteria > Thermodesulfobacteriota > Electrothrix) (part 2 of 2)
Derived from the reference map by orthology, which does not show that the pathway is active here.

Further reactions
  D-Mannose 6-phosphate <=> D-Mannose 1-phosphate (R01818, EC 5.4.2.8). Catalysed by phosphomannomutase / phosphoglucomutase: QTN59_01330.
  D-Mannose 1-phosphate <=> GDP-mannose. GTP + D-Mannose 1-phosphate <=> Diphosphate + GDP-mannose (R00885, EC 2.7.7.13). Catalysed by mannose-1-phosphate guanylyltransferase: QTN59_06730; mannose-1-phosphate guanylyltransferase / mannose-6-phosphate isomerase: QTN59_01325.
  Anthraniloyl-CoA <=> 2-Methylquinolin-4-ol. Anthraniloyl-CoA + 2 Malonyl-CoA <=> 2-Methylquinolin-4-ol + 3 CO2 + 3 CoA (R12049, EC 2.3.1.-). Catalysed by acyl carrier protein: acpP (QTN59_14190), QTN59_14395, QTN59_14425, QTN59_15125, QTN59_15740, QTN59_15830.
  Indoleglycerol phosphate <=> Indole. Indoleglycerol phosphate <=> Indole + D-Glyceraldehyde 3-phosphate (R02340, EC 4.2.1.20). Catalysed by tryptophan synthase alpha chain: trpA; tryptophan synthase beta chain: trpB.
  L-Methionine <=> S-Adenosyl-L-methionine. Orthophosphate + Diphosphate + S-Adenosyl-L-methionine <=> ATP + L-Methionine + H2O (R00177, EC 2.5.1.6). Catalysed by S-adenosylmethionine synthetase: metK (QTN59_02960).
  L-Arogenate <=> L-Phenylalanine. L-Arogenate <=> L-Phenylalanine + H2O + CO2 (R00691, EC 4.2.1.51). Catalysed by chorismate mutase / prephenate dehydratase: pheA.
  trans,trans-Farnesyl diphosphate <=> di-trans,poly-cis-Undecaprenyl diphosphate. trans,trans-Farnesyl diphosphate + 8 Isopentenyl diphosphate <=> di-trans,poly-cis-Undecaprenyl diphosphate + 8 Diphosphate (R06447, EC 2.5.1.31). Catalysed by undecaprenyl diphosphate synthase: QTN59_08905.
  trans,trans-Farnesyl diphosphate <=> all-trans-Octaprenyl diphosphate. trans,trans-Farnesyl diphosphate + 5 Isopentenyl diphosphate <=> all-trans-Octaprenyl diphosphate + 5 Diphosphate (R09248, EC 2.5.1.90). Catalysed by octaprenyl-diphosphate synthase: QTN59_19960.
  S-Farnesyl protein <=> Protein C-terminal S-farnesyl-L-cysteine. S-Farnesyl protein + H2O <=> Protein C-terminal S-farnesyl-L-cysteine + Peptide (R09845, EC 3.4.24.84). Catalysed by STE24 endopeptidase: QTN59_08800.
  Acyl-carrier protein + Malonyl-CoA <=> Malonyl-[acyl-carrier protein]. Malonyl-CoA + Acyl-carrier protein <=> CoA + Malonyl-[acyl-carrier protein] (R01626, EC 2.3.1.39). Catalysed by [acyl-carrier-protein] S-malonyltransferase: fabD (QTN59_21355).
  Acetyl-CoA <=> Malonyl-CoA. ATP + Acetyl-CoA + HCO3- <=> ADP + Orthophosphate + Malonyl-CoA (R00742, EC 6.4.1.2). Catalysed by acetyl-CoA carboxylase carboxyl transferase subunit alpha: QTN59_06560.
  Acetate <=> Acetyl-CoA. ATP + Acetate + CoA <=> AMP + Diphosphate + Acetyl-CoA (R00235, EC 6.2.1.1). Catalysed by acetyl-CoA synthetase: acs (QTN59_10370).
  Malonyl-CoA <=> 3-Hydroxyhexadeca-4,6,8,10,12,14-hexaenoyl-[acp]. 8 Malonyl-CoA + 7 NADPH + 7 H+ + Acyl-carrier protein <=> 3-Hydroxyhexadeca-4,6,8,10,12,14-hexaenoyl-[acp] + 8 CoA + 8 CO2 + 6 H2O + 7 NADP+ (R11435). Catalysed by enediyne polyketide synthase: QTN59_00795.
  Malonyl-CoA <=> Dodecanoyl-[acyl-carrier protein]. Malonyl-CoA + Acetyl-CoA <=> Dodecanoyl-[acyl-carrier protein] (R11671). Catalysed by 3-oxoacyl-[acyl-carrier protein] reductase: QTN59_09435, fabG (QTN59_13045), fabG (QTN59_14195), QTN59_15080, fabG (QTN59_16995), QTN59_18950; enoyl-[acyl-carrier protein] reductase I: QTN59_13055; [acyl-carrier-protein] S-malonyltransferase: fabD.
  L-Aspartate <=> Oxaloacetate. L-Aspartate + 2-Oxoglutarate <=> Oxaloacetate + L-Glutamate (R00355, EC 2.6.1.1). Catalysed by aspartate aminotransferase: QTN59_19175; aspartate aminotransferase: QTN59_10365.
  Pyruvate <=> Phosphoenolpyruvate. ATP + Pyruvate + H2O <=> AMP + Phosphoenolpyruvate + Orthophosphate (R00199, EC 2.7.9.2). Catalysed by pyruvate, water dikinase: ppsA (QTN59_08270).
  Pyruvate <=> Acetyl-CoA. 2 Reduced ferredoxin + Acetyl-CoA + CO2 + 2 H+ <=> 2 Oxidized ferredoxin + Pyruvate + CoA (R01196, EC 1.2.7.1, 1.2.7.11). Catalysed by 2-oxoglutarate/2-oxoacid ferredoxin oxidoreductase subunit alpha: QTN59_03475; 2-oxoglutarate/2-oxoacid ferredoxin oxidoreductase subunit beta: QTN59_03480; pyruvate-ferredoxin/flavodoxin oxidoreductase: nifJ (QTN59_02770).
  Oxaloacetate <=> Phosphoenolpyruvate. GTP + Oxaloacetate <=> GDP + Phosphoenolpyruvate + CO2 (R00431, EC 4.1.1.32). Catalysed by phosphoenolpyruvate carboxykinase (GTP): QTN59_16660.
  Oxaloacetate <=> Phosphoenolpyruvate. ITP + Oxaloacetate <=> IDP + Phosphoenolpyruvate + CO2 (R00726, EC 4.1.1.32). Catalysed by phosphoenolpyruvate carboxykinase (GTP): QTN59_16660.
  4-Coumarate <=> 4-Hydroxystyrene. 4-Coumarate <=> 4-Hydroxystyrene + CO2 (R02952, EC 4.1.1.102). Catalysed by flavin prenyltransferase: QTN59_01365.
  Sinapyl alcohol <=> Syringyl lignin (R03919, EC 1.11.1.21). Catalysed by catalase-peroxidase: katG (QTN59_15310).
  L-Tyrosine <=> 3-(4-Hydroxyphenyl)pyruvate. L-Tyrosine + 2-Oxoglutarate <=> 3-(4-Hydroxyphenyl)pyruvate + L-Glutamate (R00734, EC 2.6.1.1, 2.6.1.9). Catalysed by aspartate aminotransferase: QTN59_19175; histidinol-phosphate aminotransferase: hisC; aspartate aminotransferase: QTN59_10365.
  Coniferyl alcohol <=> Guaiacyl lignin (R02596, EC 1.11.1.21). Catalysed by catalase-peroxidase: katG.
  4-Coumaryl alcohol <=> p-Hydroxyphenyl lignin (R04007, EC 1.11.1.21). Catalysed by catalase-peroxidase: katG.
  Dimethylallyl diphosphate <=> tRNA containing 6-isopentenyladenosine. Dimethylallyl diphosphate + tRNA adenine <=> Diphosphate + tRNA containing 6-isopentenyladenosine (R01122, EC 2.5.1.75). Catalysed by tRNA dimethylallyltransferase: miaA (QTN59_02715).
  Dimethylallyl diphosphate <=> 1-Hydroxy-2-methyl-2-butenyl 4-diphosphate. Dimethylallyl diphosphate + 2 Oxidized ferredoxin + H2O <=> 1-Hydroxy-2-methyl-2-butenyl 4-diphosphate + 2 Reduced ferredoxin + 2 H+ (R08210, EC 1.17.7.4). Catalysed by 4-hydroxy-3-methylbut-2-en-1-yl diphosphate reductase: ispH.
  Chorismate <=> 3-[(1-Carboxyvinyl)oxy]benzoate. Chorismate <=> 3-[(1-Carboxyvinyl)oxy]benzoate + H2O (R10666, EC 4.2.1.151). Catalysed by chorismate dehydratase: QTN59_01410.
  3-[(1-Carboxyvinyl)oxy]benzoate <=> 6-Amino-6-deoxyfutalosine. S-Adenosyl-L-methionine + 3-[(1-Carboxyvinyl)oxy]benzoate + H2O <=> 6-Amino-6-deoxyfutalosine + L-Methionine + HCO3- (R10667, EC 2.5.1.120). Catalysed by aminodeoxyfutalosine synthase: mqnE (QTN59_08065).
  Dehypoxanthine futalosine <=> Cyclic dehypoxanthine futalosine. Dehypoxanthine futalosine + S-Adenosyl-L-methionine <=> Cyclic dehypoxanthine futalosine + 5'-Deoxyadenosine + L-Methionine (R08588, EC 1.21.98.1). Catalysed by cyclic dehypoxanthinyl futalosine synthase: mqnC (QTN59_01450).
  Cyclic dehypoxanthine futalosine <=> 1,4-Dihydroxy-6-naphthoate. Cyclic dehypoxanthine futalosine <=> 1,4-Dihydroxy-6-naphthoate + Glycerone (R08589, EC 4.1.99.29). Catalysed by 5,8-dihydroxy-2-naphthoate synthase: QTN59_14240.
  Menaquinone <=> Menaquinol. Menaquinone + H+ + NADH <=> Menaquinol + NAD+ (R02964, EC 1.6.5.2). Catalysed by NAD(P)H dehydrogenase (quinone): wrbA (QTN59_00325).
  6-Amino-6-deoxyfutalosine <=> Futalosine. 6-Amino-6-deoxyfutalosine + H2O <=> Futalosine + Ammonia (R10695, EC 3.5.4.40). Catalysed by aminodeoxyfutalosine deaminase: QTN59_01445.
  Futalosine <=> Dehypoxanthine futalosine. Futalosine + H2O <=> Dehypoxanthine futalosine + Hypoxanthine (R08587, EC 3.2.2.26). Catalysed by futalosine hydrolase: mqnB (QTN59_16290).
  Phylloquinol <=> Phylloquinone. Phylloquinone + NADH + H+ <=> Phylloquinol + NAD+ (R03816, EC 1.6.5.2). Catalysed by NAD(P)H dehydrogenase (quinone): wrbA.
  2-Oxoglutarate <=> Succinyl-CoA. 2 Reduced ferredoxin + Succinyl-CoA + CO2 + 2 H+ <=> 2 Oxidized ferredoxin + 2-Oxoglutarate + CoA (R01197, EC 1.2.7.11, 1.2.7.3). Catalysed by 2-oxoglutarate/2-oxoacid ferredoxin oxidoreductase subunit alpha: QTN59_03475; 2-oxoglutarate/2-oxoacid ferredoxin oxidoreductase subunit beta: QTN59_03480; 2-oxoglutarate ferredoxin oxidoreductase subunit delta: QTN59_03470; 2-oxoglutarate ferredoxin oxidoreductase subunit gamma: QTN59_03485.
  L-Glutamate <=> 2-Oxoglutarate. 2 L-Glutamate + NADP+ <=> L-Glutamine + 2-Oxoglutarate + NADPH + H+ (R00114, EC 1.4.1.13). Catalysed by glutamate synthase (NADPH) large chain: QTN59_05080; glutamate synthase (NADPH) small chain: QTN59_14635.
  L-Glutamate <=> L-Glutamyl 5-phosphate. ATP + L-Glutamate <=> ADP + L-Glutamyl 5-phosphate (R00239, EC 2.7.2.11). Catalysed by glutamate 5-kinase: proB (QTN59_07960).
  L-Glutamate <=> N-Acetyl-L-glutamate. Acetyl-CoA + L-Glutamate <=> CoA + N-Acetyl-L-glutamate (R00259, EC 2.3.1.1). Catalysed by amino-acid N-acetyltransferase: QTN59_10620; glutamate N-acetyltransferase / amino-acid N-acetyltransferase: argJ (QTN59_03865).
  N-Acetyl-L-glutamate <=> N-Acetyl-L-glutamate 5-phosphate. ATP + N-Acetyl-L-glutamate <=> ADP + N-Acetyl-L-glutamate 5-phosphate (R02649, EC 2.7.2.8). Catalysed by acetylglutamate kinase: argB (QTN59_15815).
  Uroporphyrinogen I <=> Coproporphyrinogen I. Uroporphyrinogen I <=> Coproporphyrinogen I + 4 CO2 (R04972, EC 4.1.1.37). Catalysed by uroporphyrinogen decarboxylase: hemE.
  Coproporphyrinogen III <=> Coproporphyrin III. Coproporphyrinogen III + 3 Oxygen <=> Coproporphyrin III + 3 Hydrogen peroxide (R04178, EC 1.3.3.15). Catalysed by protoporphyrinogen/coproporphyrinogen III oxidase: hemG.
  Heme <=> Heme O. Heme + H2O + trans,trans-Farnesyl diphosphate <=> Heme O + Diphosphate (R07411, EC 2.5.1.141). Catalysed by heme o synthase: QTN59_18365.
  3-Phospho-D-glycerate <=> 3-Phospho-D-glyceroyl phosphate. ATP + 3-Phospho-D-glycerate <=> ADP + 3-Phospho-D-glyceroyl phosphate (R01512, EC 2.7.2.3). Catalysed by phosphoglycerate kinase: QTN59_19125.
  3-Phospho-D-glycerate <=> 3-Phosphonooxypyruvate. 3-Phospho-D-glycerate + NAD+ <=> 3-Phosphonooxypyruvate + NADH + H+ (R01513, EC 1.1.1.95). Catalysed by D-3-phosphoglycerate dehydrogenase / 2-oxoglutarate reductase: QTN59_02225, serA (QTN59_06740).
  O-Phospho-L-serine <=> 3-Phosphonooxypyruvate. O-Phospho-L-serine + 2-Oxoglutarate <=> 3-Phosphonooxypyruvate + L-Glutamate (R04173, EC 2.6.1.52). Catalysed by phosphoserine aminotransferase: serC (QTN59_03565).
  L-Homocysteine <=> L-Methionine. 5-Methyltetrahydrofolate + L-Homocysteine <=> Tetrahydrofolate + L-Methionine (R00946, EC 2.1.1.13). Catalysed by methionine synthase / methylenetetrahydrofolate reductase (NADH): QTN59_02955.
  2-(2'-Methylthio)ethylmalic acid <=> 3-(2'-Methylthio)ethylmalic acid (R08620, EC 4.2.1.170). Catalysed by 3-isopropylmalate/(R)-2-methylmalate dehydratase large subunit: QTN59_09665.
  2-Oxo-5-methylthiopentanoic acid <=> Homomethionine. 2-Oxo-5-methylthiopentanoic acid + L-Amino acid <=> Homomethionine + 2-Oxo acid (R08622, EC 2.6.1.-). Catalysed by branched-chain amino acid aminotransferase: QTN59_16455.
  2-Phospho-D-glycerate <=> 3-Phospho-D-glycerate (R01518, EC 5.4.2.12). Catalysed by 2,3-bisphosphoglycerate-independent phosphoglycerate mutase: gpmI (QTN59_19505); 2,3-bisphosphoglycerate-independent phosphoglycerate mutase: QTN59_19680.
  Ammonia <=> L-Glutamine. L-Glutamine + H2O <=> L-Glutamate + Ammonia (R00256, EC 6.3.5.5). Catalysed by carbamoyl-phosphate synthase large subunit: carB; carbamoyl-phosphate synthase small subunit: carA.
  L-Proline <=> (S)-1-Pyrroline-5-carboxylate. L-Proline + NAD+ <=> (S)-1-Pyrroline-5-carboxylate + NADH + H+ (R01248, EC 1.5.1.2). Catalysed by pyrroline-5-carboxylate reductase: proC (QTN59_01790).
  L-Proline <=> (S)-1-Pyrroline-5-carboxylate. L-Proline + NADP+ <=> (S)-1-Pyrroline-5-carboxylate + NADPH + H+ (R01251, EC 1.5.1.2). Catalysed by pyrroline-5-carboxylate reductase: proC.
  CDP-diacylglycerol <=> Phosphatidylserine. CDP-diacylglycerol + L-Serine <=> CMP + Phosphatidylserine (R01800, EC 2.7.8.8). Catalysed by CDP-diacylglycerol---serine O-phosphatidyltransferase: pssA (QTN59_17180).
  Phosphatidylserine <=> Phosphatidylethanolamine. Phosphatidylserine <=> Phosphatidylethanolamine + CO2 (R02055, EC 4.1.1.65). Catalysed by phosphatidylserine decarboxylase: QTN59_07455, QTN59_16185.
  Phosphatidate <=> CDP-diacylglycerol. CTP + Phosphatidate <=> Diphosphate + CDP-diacylglycerol (R01799, EC 2.7.7.41). Catalysed by phosphatidate cytidylyltransferase: QTN59_08900.
  Phosphatidate <=> 1-Acyl-sn-glycerol 3-phosphate. Phosphatidate + CoA <=> 1-Acyl-sn-glycerol 3-phosphate + Acyl-CoA (R02241, EC 2.3.1.51). Catalysed by 1-acyl-sn-glycerol-3-phosphate acyltransferase: QTN59_13340, QTN59_14405.
  1,2-Diacyl-sn-glycerol <=> Phosphatidate. ATP + 1,2-Diacyl-sn-glycerol <=> ADP + Phosphatidate (R02240, EC 2.7.1.107). Catalysed by diacylglycerol kinase (ATP): QTN59_10310, QTN59_11760.
  ADP <=> ATP. ATP + NDP <=> ADP + Nucleoside triphosphate (R00331, EC 2.7.4.6). Catalysed by nucleoside-diphosphate kinase: ndk (QTN59_11375).
  L-Glutamate 5-semialdehyde <=> L-Glutamyl 5-phosphate. L-Glutamate 5-semialdehyde + Orthophosphate + NADP+ <=> L-Glutamyl 5-phosphate + NADPH + H+ (R03313, EC 1.2.1.41). Catalysed by glutamate-5-semialdehyde dehydrogenase: QTN59_04640.
  N-Acetyl-L-glutamate 5-semialdehyde <=> N-Acetyl-L-glutamate 5-phosphate. N-Acetyl-L-glutamate 5-semialdehyde + Orthophosphate + NADP+ <=> N-Acetyl-L-glutamate 5-phosphate + NADPH + H+ (R03443, EC 1.2.1.38). Catalysed by N-acetyl-gamma-glutamyl-phosphate reductase: argC (QTN59_19925).
  S-Adenosylmethioninamine + Putrescine <=> Spermidine. S-Adenosylmethioninamine + Putrescine <=> 5'-Methylthioadenosine + Spermidine (R01920, EC 2.5.1.16). Catalysed by spermidine synthase: QTN59_11875.
  sn-Glycerol 3-phosphate <=> Glycerone phosphate. sn-Glycerol 3-phosphate + NAD+ <=> Glycerone phosphate + NADH + H+ (R00842, EC 1.1.1.94). Catalysed by glycerol-3-phosphate dehydrogenase (NAD(P)+): QTN59_03050.
  sn-Glycerol 3-phosphate <=> Glycerone phosphate. sn-Glycerol 3-phosphate + NADP+ <=> Glycerone phosphate + NADPH + H+ (R00844, EC 1.1.1.94). Catalysed by glycerol-3-phosphate dehydrogenase (NAD(P)+): QTN59_03050.
  sn-Glycerol 3-phosphate <=> Glycerone phosphate. sn-Glycerol 3-phosphate + FAD <=> Glycerone phosphate + FADH2 (R00848, EC 1.1.5.3). Catalysed by glycerol-3-phosphate dehydrogenase: QTN59_18835.
  sn-Glycerol 3-phosphate <=> 1-Acyl-sn-glycerol 3-phosphate. Acyl phosphate + sn-Glycerol 3-phosphate <=> 1-Acyl-sn-glycerol 3-phosphate + Orthophosphate (R12241, EC 2.3.1.275). Catalysed by acyl phosphate:glycerol-3-phosphate acyltransferase: plsY (QTN59_18535).
  D-Ribulose 5-phosphate <=> D-Xylulose 5-phosphate (R01529, EC 5.1.3.1). Catalysed by ribulose-phosphate 3-epimerase: rpe (QTN59_16535).
  D-Fructose 6-phosphate <=> D-Fructose 1,6-bisphosphate. ATP + D-Fructose 6-phosphate <=> ADP + D-Fructose 1,6-bisphosphate (R00756, EC 2.7.1.11). Catalysed by ATP-dependent phosphofructokinase / diphosphate-dependent phosphofructokinase: QTN59_20650.
  D-Fructose 1,6-bisphosphate <=> Glycerone phosphate + D-Glyceraldehyde 3-phosphate (R01068, EC 4.1.2.13). Catalysed by fructose-bisphosphate aldolase, class II: QTN59_06705.
  D-Glyceraldehyde 3-phosphate <=> Glycerone phosphate (R01015, EC 5.3.1.1). Catalysed by triosephosphate isomerase (TIM): tpiA (QTN59_19120).
  D-Glyceraldehyde 3-phosphate <=> 3-Phospho-D-glyceroyl phosphate. D-Glyceraldehyde 3-phosphate + Orthophosphate + NAD+ <=> 3-Phospho-D-glyceroyl phosphate + NADH + H+ (R01061, EC 1.2.1.12). Catalysed by glyceraldehyde 3-phosphate dehydrogenase (phosphorylating): gap (QTN59_14690), QTN59_19130.
  D-Glyceraldehyde 3-phosphate + D-Fructose 6-phosphate <=> D-Erythrose 4-phosphate + D-Xylulose 5-phosphate. D-Fructose 6-phosphate + D-Glyceraldehyde 3-phosphate <=> D-Erythrose 4-phosphate + D-Xylulose 5-phosphate (R01067, EC 2.2.1.1). Catalysed by transketolase: QTN59_07655.
  D-Glyceraldehyde 3-phosphate + Sedoheptulose 7-phosphate <=> D-Xylulose 5-phosphate + D-Ribose 5-phosphate. Sedoheptulose 7-phosphate + D-Glyceraldehyde 3-phosphate <=> D-Ribose 5-phosphate + D-Xylulose 5-phosphate (R01641, EC 2.2.1.1). Catalysed by transketolase: QTN59_07655.
  D-Ribose 5-phosphate <=> 5-Phospho-alpha-D-ribose 1-diphosphate. ATP + D-Ribose 5-phosphate <=> AMP + 5-Phospho-alpha-D-ribose 1-diphosphate (R01049, EC 2.7.6.1). Catalysed by ribose-phosphate pyrophosphokinase: prs (QTN59_05665), QTN59_10095.
  D-Ribose 5-phosphate <=> D-Ribulose 5-phosphate (R01056, EC 5.3.1.6). Catalysed by ribose 5-phosphate isomerase B: rpiB (QTN59_14180).
  D-Glyceraldehyde 3-phosphate + Sedoheptulose 7-phosphate <=> D-Erythrose 4-phosphate + D-Fructose 6-phosphate. Sedoheptulose 7-phosphate + D-Glyceraldehyde 3-phosphate <=> D-Erythrose 4-phosphate + D-Fructose 6-phosphate (R08575, EC 2.2.1.2). Catalysed by transaldolase: fsa (QTN59_15445).
  D-Fructose 6-phosphate <=> D-Fructose 1,6-bisphosphate. D-Fructose 1,6-bisphosphate + H2O <=> D-Fructose 6-phosphate + Orthophosphate (R00762, EC 3.1.3.11). Catalysed by fructose-1,6-bisphosphatase I: fbp (QTN59_09685).
  D-Fructose 6-phosphate <=> D-Fructose 1,6-bisphosphate. Diphosphate + D-Fructose 6-phosphate <=> Orthophosphate + D-Fructose 1,6-bisphosphate (R00764, EC 2.7.1.90). Catalysed by ATP-dependent phosphofructokinase / diphosphate-dependent phosphofructokinase: QTN59_20650.
  D-Mannose 1-phosphate <=> NDP-D-mannose (R11429). Catalysed by NDP-mannose synthase: QTN59_12945.
  Indole <=> L-Tryptophan. L-Serine + Indole <=> L-Tryptophan + H2O (R00674, EC 4.2.1.20). Catalysed by tryptophan synthase alpha chain: trpA; tryptophan synthase beta chain: trpB.
  S-Adenosyl-L-methionine <=> S-Adenosylmethioninamine. S-Adenosyl-L-methionine + H+ <=> S-Adenosylmethioninamine + CO2 (R00178, EC 4.1.1.50). Catalysed by S-adenosylmethionine decarboxylase: QTN59_11885.
  Propanoyl-CoA <=> (S)-Methylmalonyl-CoA. ATP + Propanoyl-CoA + HCO3- <=> ADP + Orthophosphate + (S)-Methylmalonyl-CoA (R01859, EC 6.4.1.3). Catalysed by propionyl-CoA carboxylase alpha subunit: QTN59_19135; propionyl-CoA carboxylase beta subunit: QTN59_09380.
  Isocitrate <=> Oxalosuccinate. Isocitrate + NADP+ <=> Oxalosuccinate + NADPH + H+ (R01899, EC 1.1.1.42). Catalysed by isocitrate dehydrogenase: QTN59_18155.
  Oxalosuccinate <=> 2-Oxoglutarate. Oxalosuccinate <=> 2-Oxoglutarate + CO2 (R00268, EC 1.1.1.42). Catalysed by isocitrate dehydrogenase: QTN59_18155.
  (S)-Malate <=> Fumarate. (S)-Malate <=> Fumarate + H2O (R01082, EC 4.2.1.2). Catalysed by fumarate hydratase, class I: QTN59_14530.
  D-Glucose 1-phosphate <=> alpha-D-Glucose 6-phosphate (R00959, EC 5.4.2.2). Catalysed by phosphoglucomutase: pgm (QTN59_18215); phosphomannomutase / phosphoglucomutase: QTN59_01330.
  alpha-D-Glucose 6-phosphate <=> beta-D-Glucose 6-phosphate (R02739, EC 5.3.1.9). Catalysed by glucose-6-phosphate isomerase: QTN59_16525.
  beta-D-Glucose 6-phosphate <=> D-Glucono-1,5-lactone 6-phosphate. beta-D-Glucose 6-phosphate + NADP+ <=> D-Glucono-1,5-lactone 6-phosphate + NADPH + H+ (R02736, EC 1.1.1.363, 1.1.1.49). Catalysed by glucose-6-phosphate 1-dehydrogenase: zwf (QTN59_15235).
  D-Glucono-1,5-lactone 6-phosphate <=> 6-Phospho-D-gluconate. D-Glucono-1,5-lactone 6-phosphate + H2O <=> 6-Phospho-D-gluconate (R02035, EC 3.1.1.31). Catalysed by 6-phosphogluconolactonase: pgl (QTN59_16575).
  beta-D-Glucose 6-phosphate <=> D-Glucono-1,5-lactone 6-phosphate. beta-D-Glucose 6-phosphate + NAD+ <=> D-Glucono-1,5-lactone 6-phosphate + NADH + H+ (R10907, EC 1.1.1.363). Catalysed by glucose-6-phosphate 1-dehydrogenase: zwf.
  alpha-D-Glucose 6-phosphate <=> beta-D-Fructose 6-phosphate (R02740, EC 5.3.1.9). Catalysed by glucose-6-phosphate isomerase: QTN59_16525.
  alpha-D-Glucose 6-phosphate <=> D-Fructose 6-phosphate (R13199, EC 5.3.1.9). Catalysed by glucose-6-phosphate isomerase: QTN59_16525.
  D-Glucose 1-phosphate <=> D-Glucose 6-phosphate (R08639, EC 5.4.2.2). Catalysed by phosphoglucomutase: pgm; phosphomannomutase / phosphoglucomutase: QTN59_01330.
  D-Glucose 6-phosphate <=> D-Glucose. ATP + D-Glucose <=> ADP + D-Glucose 6-phosphate (R00299, EC 2.7.1.2). Catalysed by glucokinase: QTN59_04445.
  D-Glucose 6-phosphate <=> D-Fructose 6-phosphate (R00771, EC 5.3.1.9). Catalysed by glucose-6-phosphate isomerase: QTN59_16525.
  Starch <=> D-Glucose 1-phosphate. Starch + Orthophosphate <=> Amylose + D-Glucose 1-phosphate (R02111, EC 2.4.1.1). Catalysed by glycogen phosphorylase: glgP (QTN59_08525), QTN59_19965; 4-alpha-glucanotransferase: malQ (QTN59_08075).
  Succinate <=> Succinyl-CoA. ATP + Succinate + CoA <=> ADP + Orthophosphate + Succinyl-CoA (R00405, EC 6.2.1.5). Catalysed by succinyl-CoA synthetase alpha subunit: sucD (QTN59_01165); succinyl-CoA synthetase beta subunit: sucC (QTN59_01170).
  Succinate <=> Fumarate. Quinone + Succinate <=> Hydroquinone + Fumarate (R02164, EC 1.3.5.1). Catalysed by succinate dehydrogenase flavoprotein subunit: QTN59_20200; succinate dehydrogenase iron-sulfur subunit: QTN59_20230; succinate dehydrogenase cytochrome b subunit: QTN59_20195.
  Fe-coproporphyrin III <=> Coproporphyrin III. Fe-coproporphyrin III + 2 H+ <=> Coproporphyrin III + Fe2+ (R11329, EC 4.99.1.9). Catalysed by protoporphyrin/coproporphyrin ferrochelatase: hemH.
  Aminofructose 6-phosphate <=> Iminoerythrose 4-phosphate. Aminofructose 6-phosphate + D-Ribose 5-phosphate <=> Iminoerythrose 4-phosphate + Sedoheptulose 7-phosphate (R06590, EC 2.2.1.1). Catalysed by transketolase: QTN59_07655.
  AMP <=> ADP. ATP + AMP <=> 2 ADP (R00127, EC 2.7.4.3). Catalysed by adenylate kinase: QTN59_09235, QTN59_19650.
  IMP <=> 1-(5'-Phosphoribosyl)-5-formamido-4-imidazolecarboxamide. IMP + H2O <=> 1-(5'-Phosphoribosyl)-5-formamido-4-imidazolecarboxamide (R01127, EC 3.5.4.10). Catalysed by phosphoribosylaminoimidazolecarboxamide formyltransferase / IMP cyclohydrolase: QTN59_15975.
  IMP <=> Xanthosine 5'-phosphate. IMP + NAD+ + H2O <=> Xanthosine 5'-phosphate + NADH + H+ (R01130, EC 1.1.1.205). Catalysed by IMP dehydrogenase: guaB (QTN59_04425).
  Xanthosine 5'-phosphate <=> Xanthine. Xanthosine 5'-phosphate + Diphosphate <=> Xanthine + 5-Phospho-alpha-D-ribose 1-diphosphate (R02142, EC 2.4.2.8). Catalysed by hypoxanthine phosphoribosyltransferase: hpt (QTN59_09335).
  Xanthosine <=> Xanthine. Xanthosine + Orthophosphate <=> Xanthine + alpha-D-Ribose 1-phosphate (R02297, EC 2.4.2.1). Catalysed by purine-nucleoside phosphorylase: QTN59_01020; purine/pyrimidine-nucleoside phosphorylase: QTN59_00735.
  L-Asparagine <=> L-Aspartate. L-Asparagine + H2O <=> L-Aspartate + Ammonia (R00485, EC 3.5.1.1). Catalysed by L-asparaginase: QTN59_20330.
  Sulfate <=> Adenylyl sulfate. ATP + Sulfate <=> Diphosphate + Adenylyl sulfate (R00529, EC 2.7.7.4). Catalysed by sulfate adenylyltransferase: sat (QTN59_02905), QTN59_19885.
  L-Asparagine <=> L-Aspartate. ATP + L-Aspartate + L-Glutamine + H2O <=> AMP + Diphosphate + L-Asparagine + L-Glutamate (R00578, EC 6.3.5.4). Catalysed by asparagine synthase (glutamine-hydrolysing): asnB (QTN59_05305), asnB (QTN59_07145), asnB (QTN59_09245), QTN59_17790, asnB (QTN59_19290), QTN59_20500.
  Ethanol <=> Acetaldehyde. Ethanol + NADP+ <=> Acetaldehyde + NADPH + H+ (R00746, EC 1.1.1.2). Catalysed by alcohol dehydrogenase (NADP+): QTN59_10180.
  5-Phosphoribosylamine <=> 5-Phospho-alpha-D-ribose 1-diphosphate. 5-Phosphoribosylamine + Diphosphate + L-Glutamate <=> L-Glutamine + 5-Phospho-alpha-D-ribose 1-diphosphate + H2O (R01072, EC 2.4.2.14). Catalysed by amidophosphoribosyltransferase: purF (QTN59_04415).
  L-Leucine <=> 4-Methyl-2-oxopentanoate. L-Leucine + 2-Oxoglutarate <=> 4-Methyl-2-oxopentanoate + L-Glutamate (R01090, EC 2.6.1.42). Catalysed by branched-chain amino acid aminotransferase: QTN59_16455.
  beta-D-Glucose <=> beta-D-Glucose 6-phosphate. ATP + beta-D-Glucose <=> ADP + beta-D-Glucose 6-phosphate (R01600, EC 2.7.1.2). Catalysed by glucokinase: QTN59_04445.
  alpha-D-Glucose <=> alpha-D-Glucose 6-phosphate. ATP + alpha-D-Glucose <=> ADP + alpha-D-Glucose 6-phosphate (R01786, EC 2.7.1.2). Catalysed by glucokinase: QTN59_04445.
  N-Acetylornithine <=> N-Acetyl-L-glutamate 5-semialdehyde. N-Acetylornithine + 2-Oxoglutarate <=> N-Acetyl-L-glutamate 5-semialdehyde + L-Glutamate (R02283, EC 2.6.1.11). Catalysed by acetylornithine/N-succinyldiaminopimelate aminotransferase: QTN59_15810.
  5-Phosphoribosylamine <=> 5'-Phosphoribosylglycinamide. ATP + 5-Phosphoribosylamine + Glycine <=> ADP + Orthophosphate + 5'-Phosphoribosylglycinamide (R04144, EC 6.3.4.13). Catalysed by phosphoribosylamine---glycine ligase: purD (QTN59_21185).
  5'-Phosphoribosylglycinamide <=> 5'-Phosphoribosyl-N-formylglycinamide. 10-Formyltetrahydrofolate + 5'-Phosphoribosylglycinamide <=> Tetrahydrofolate + 5'-Phosphoribosyl-N-formylglycinamide (R04325, EC 2.1.2.2). Catalysed by phosphoribosylglycinamide formyltransferase 1: QTN59_14600.
  5'-Phosphoribosyl-N-formylglycinamide <=> 2-(Formamido)-N1-(5'-phosphoribosyl)acetamidine. ATP + 5'-Phosphoribosyl-N-formylglycinamide + L-Glutamine + H2O <=> ADP + Orthophosphate + 2-(Formamido)-N1-(5'-phosphoribosyl)acetamidine + L-Glutamate (R04463, EC 6.3.5.3). Catalysed by phosphoribosylformylglycinamidine synthase: purL (QTN59_19210).
  2-(Formamido)-N1-(5'-phosphoribosyl)acetamidine <=> Aminoimidazole ribotide. ATP + 2-(Formamido)-N1-(5'-phosphoribosyl)acetamidine <=> ADP + Orthophosphate + Aminoimidazole ribotide (R04208, EC 6.3.3.1). Catalysed by phosphoribosylformylglycinamidine cyclo-ligase: purM (QTN59_06175).
  5-Carboxyamino-1-(5-phospho-D-ribosyl)imidazole <=> 1-(5-Phospho-D-ribosyl)-5-amino-4-imidazolecarboxylate (R07405, EC 5.4.99.18). Catalysed by 5-(carboxyamino)imidazole ribonucleotide mutase: QTN59_20675.
  1-(5-Phospho-D-ribosyl)-5-amino-4-imidazolecarboxylate <=> 1-(5'-Phosphoribosyl)-5-amino-4-(N-succinocarboxamide)-imidazole. ATP + 1-(5-Phospho-D-ribosyl)-5-amino-4-imidazolecarboxylate + L-Aspartate <=> ADP + Orthophosphate + 1-(5'-Phosphoribosyl)-5-amino-4-(N-succinocarboxamide)-imidazole (R04591, EC 6.3.2.6). Catalysed by phosphoribosylaminoimidazole-succinocarboxamide synthase: QTN59_09240.
  1-(5'-Phosphoribosyl)-5-amino-4-(N-succinocarboxamide)-imidazole <=> 1-(5'-Phosphoribosyl)-5-amino-4-imidazolecarboxamide. 1-(5'-Phosphoribosyl)-5-amino-4-(N-succinocarboxamide)-imidazole <=> Fumarate + 1-(5'-Phosphoribosyl)-5-amino-4-imidazolecarboxamide (R04559, EC 4.3.2.2). Catalysed by adenylosuccinate lyase: purB (QTN59_02080), QTN59_16330.
  1-(5'-Phosphoribosyl)-5-amino-4-imidazolecarboxamide <=> 1-(5'-Phosphoribosyl)-5-formamido-4-imidazolecarboxamide. 10-Formyltetrahydrofolate + 1-(5'-Phosphoribosyl)-5-amino-4-imidazolecarboxamide <=> Tetrahydrofolate + 1-(5'-Phosphoribosyl)-5-formamido-4-imidazolecarboxamide (R04560, EC 2.1.2.3). Catalysed by phosphoribosylaminoimidazolecarboxamide formyltransferase / IMP cyclohydrolase: QTN59_15975.
  UDP-glucose <=> D-Glucose 1-phosphate. UTP + D-Glucose 1-phosphate <=> Diphosphate + UDP-glucose (R00289, EC 2.7.7.9). Catalysed by UTP--glucose-1-phosphate uridylyltransferase: galU (QTN59_01785).
  D-Fructose <=> D-Fructose 6-phosphate. ATP + D-Fructose <=> ADP + D-Fructose 6-phosphate (R00760, EC 2.7.1.4). Catalysed by fructokinase: QTN59_06835.
  UDP-glucose <=> Sucrose 6'-phosphate. UDP-glucose + D-Fructose 6-phosphate <=> UDP + Sucrose 6'-phosphate (R00766, EC 2.4.1.14). Catalysed by sucrose-phosphate synthase: QTN59_06830.
  Sucrose <=> D-Fructose. Sucrose + H2O <=> D-Fructose + D-Glucose (R00801, EC 3.2.1.20). Catalysed by alpha-glucosidase: QTN59_12620.

Other genes on the map
  plsX (QTN59_14220): phosphate acyltransferase PlsX [K03621; EC 2.3.1.274]

The pathway described above: Biosynthesis of secondary metabolites - Candidatus Electrothrix communis
KEGG pathway ecom01110

Modules complete in this genome
  Lysine biosynthesis, DAP aminotransferase pathway, aspartate => lysine (M00527)
  Valine/isoleucine biosynthesis, pyruvate => valine / 2-oxobutanoate => isoleucine (M00019)
  Cysteine biosynthesis, serine => cysteine (M00021)
  Shikimate pathway, phosphoenolpyruvate + erythrose-4P => chorismate (M00022)
  Tryptophan biosynthesis, chorismate => tryptophan (M00023)
  Pantothenate biosynthesis, valine/L-aspartate => pantothenate (M00119)
  Leucine biosynthesis, 2-oxoisovalerate => 2-oxoisocaproate (M00432)
  dTDP-L-Rha biosynthesis, Glc-1P => dTDP-L-Rha (M00793)

Related pathways
  Glycolysis / Gluconeogenesis; Citrate cycle (TCA cycle); Pentose phosphate pathway; Ascorbate and aldarate metabolism; Ubiquinone and other terpenoid-quinone biosynthesis; Arginine biosynthesis; Purine metabolism; Alanine, aspartate and glutamate metabolism; Glycine, serine and threonine metabolism; Monobactam biosynthesis; Cysteine and methionine metabolism; Valine, leucine and isoleucine degradation; Valine, leucine and isoleucine biosynthesis; Lysine biosynthesis; Carbapenem biosynthesis; Histidine metabolism; Phenylalanine, tyrosine and tryptophan biosynthesis; Novobiocin biosynthesis; Cyanoamino acid metabolism; Starch and sucrose metabolism; Streptomycin biosynthesis; Polyketide sugar unit biosynthesis; Acarbose and validamycin biosynthesis; Glycerophospholipid metabolism; Glyoxylate and dicarboxylate metabolism; Butanoate metabolism; Riboflavin metabolism; Pantothenate and CoA biosynthesis; Porphyrin metabolism; Terpenoid backbone biosynthesis; Biosynthesis of various plant secondary metabolites; Biosynthesis of enediyne antibiotics
